1897034.0 (lanl/friendlyNets): Alanine, aspartate and glutamate metabolism
Organism: Firmicutes bacterium CAG:321_26_22
4 reactions and 3 genes.
The model file names no subsystems; reactions are grouped by the subsystem or pathway that their identifiers have in BiGG, VMH, KEGG or MetaCyc, so a group may be only a fragment of its pathway.

1. L-aspartate:L-glutamine amido-ligase (AMP-forming), EC 6.3.5.4
   L-Glutamine + H2O + ATP + L-Aspartate -> L-Glutamate + L-Asparagine + PPi + AMP + 2 H+  (cytosol)
   Genes: OLA34286.1

2. L-glutamine:D-fructose-6-phosphate isomerase (deaminating), EC 2.6.1.16
   D-fructose-6-phosphate + L-Glutamine <-> D-Glucosamine phosphate + L-Glutamate  (cytosol)
   Genes: OLA34189.1

3. L-Glutamate:NADP+ oxidoreductase (deaminating), EC 1.4.1.3, 1.4.1.4
   H2O + NADP + L-Glutamate <-> 2-Oxoglutarate + NADPH + NH3 + H+  (cytosol)
   Genes: OLA34596.1

4. L-Glutamate:NADP+ oxidoreductase (transaminating), EC 1.4.1.13
   NADP + 2 L-Glutamate <-> NADPH + 2-Oxoglutarate + L-Glutamine + H+  (cytosol)
   Genes: OLA34596.1